Nitrogen metabolism in Streptococcus sobrinus
Subsystem of 1310.8 (emmamglass/Bacterial_Pathogens_GENRE_Database), a genome-scale metabolic model of Streptococcus sobrinus. It holds 5 reactions and 9 genes.
The model file names no subsystems; reactions are grouped by the subsystem or pathway that their identifiers have in BiGG, VMH, KEGG or MetaCyc, so a group may be only a fragment of its pathway.
The model names genes by KEGG entries, such as abut:Ami103574_14870. These are probably homologs, not this organism's own genes.

- Ethylnitronate + O2 + FMNH2 + H+ ⇌ FMN + Nitrite + H2O + Acetaldehyde in the cytosol. ethylnitronate:oxygen 2-oxidoreductase (nitrite-forming) (EC 1.13.12.16), encoded by abut:Ami103574_14870.
- 3 NADH + 4 H+ + Nitrite → NH4OH + H2O + 3 NAD in the cytosol. ammonium-hydroxide:NADP+ oxidoreductase (EC 1.7.1.4), encoded by cck:Ccar_17920.
- Carbamate + ATP ⇌ Carbamoylphosphate + ADP in the cytosol. ATP:carbamate phosphotransferase (EC 2.7.2.2), encoded by ssob:DK181_09915 or pmo:Pmob_1700 or haxi:HAALTHF_04080n or ssob:DK181_04960 or ssob:DK181_04955.
- R-CN + 2 H2O ⇌ NH3 + Carboxylic acid in the cytosol. Nitrile aminohydrolase (EC 3.5.5.1, 3.5.5.2, 3.5.5.5), encoded by lrs:PX52LOC_04805.
- 2 NO + AH2 ⇌ Nitrous oxide + H2O + A in the cytosol. Nitrous-Oxide:Ferricytochrome-C Oxidoreductase (EC 1.7.2.5), encoded by scv:A4G25_02215.